One subsystem of BOFsensitivity_Yl (jdtibochab/sensitivityAnalysis), a genome-scale metabolic model of Yarrowia lipolytica CLIB122: 6 reactions and 6 genes.

1. 4-methyl-2-oxopentanoate dehydrogenase
   NAD+ + CoA + 4-Methyl-2-oxopentanoate → NADH + CO2 + Isovaleryl-CoA  (mitochondrion)
   Genes: YALI0D08690g and YALI0F05038g and YALI0D20768g and YALI0D23815g

2. 3-methylbutanoyl-CoA dehydrogenase;
   FAD + Isovaleryl-CoA → FADH2 + 3-Methylbut-2-enoyl-CoA  (mitochondrion)
   Genes: YALI0D12573g

3. 3-methylcrotonyl-CoA carboxylase
   ATP + Bicarbonate + 3-Methylbut-2-enoyl-CoA → H+ + Phosphate + ADP + 3-Methylglutaconyl-CoA  (mitochondrion)
   Genes: YALI0B14619g

4. 3-methylglutaconyl-CoA dehydratase
   H2O + 3-Methylglutaconyl-CoA → Hydroxymethylglutaryl CoA  (mitochondrion)

5. 3-methyl-2-oxopentanoate dehydrogenase
   NAD+ + 3-Methyl-2-oxobutanoate + CoA → NADH + CO2 + Isobutyryl-CoA  (mitochondrion)
   Genes: YALI0D08690g and YALI0F05038g and YALI0D20768g and YALI0D23815g

6. (S)3-methyl-2-oxopentanoate dehydrogenase
   NAD+ + CoA + (S)-3-Methyl-2-oxopentanoate → NADH + CO2 + 2-Methylbutanoyl-CoA  (mitochondrion)
   Genes: YALI0D08690g and YALI0F05038g and YALI0D20768g and YALI0D23815g

Subsystem: Valine, leucine and isoleucine degradation